L-histidine biosynthesis in an organism or community that the file does not name
Subsystem of Generated from BioCyc Pathway/Genome Database (SMRUCC/GCModeller), a genome-scale metabolic model of an organism or community that the file does not name. It holds 10 reactions and 10 genes.

reaction | equation | compartment | EC | gene rule | PMID
ATPPHOSPHORIBOSYLTRANS-RXN: 1-(5-Phospho-D-ribosyl)-ATP:pyrophosphate phosphoribosyl-transferase | H+ + ATP + 5-phospho-alpha-D-ribose 1-diphosphate -> 1-(5-phospho-beta-D-ribosyl)-ATP + diphosphate | CCO-CYTOSOL | 2.4.2.17 | XC_2381 | -
HISTPRATPHYD-RXN: Phosphoribosyl-ATP pyrophosphohydrolase | 1-(5-phospho-beta-D-ribosyl)-ATP + H2O -> 1-(5-phospho-beta-D-ribosyl)-AMP + diphosphate + 2 H+ | CCO-CYTOSOL | 3.6.1.31 | XC_2374 | -
HISTCYCLOHYD-RXN: 1-(5-phospho-D-ribosyl)-AMP 1,6-hydrolase | 1-(5-phospho-beta-D-ribosyl)-AMP + H2O -> 1-(5-phospho-beta-D-ribosyl)-5-[(5-phosphoribosylamino)methylideneamino]imidazole-4-carboxamide | CCO-CYTOSOL | 3.5.4.19 | XC_2374 | -
PRIBFAICARPISOM-RXN: N-(5'-Phospho-D-ribosylformimino)-5-amino-1- | 1-(5-phospho-beta-D-ribosyl)-5-[(5-phosphoribosylamino)methylideneamino]imidazole-4-carboxamide -> phosphoribulosylformimino-AICAR-P | CCO-CYTOSOL | 5.3.1.16 | XC_2376 | -
GLUTAMIDOTRANS-RXN: Imidazole-glycerol-3-phosphate synthase | phosphoribulosylformimino-AICAR-P + L-glutamine -> H+ + L-glutamate + D-erythro-imidazole-glycerol-phosphate + 5-amino-1-(5-phospho-D-ribosyl)imidazole-4-carboxamide | CCO-CYTOSOL | 2.4.2.- | (XC_2375) or (XC_2377) | -
IMIDPHOSDEHYD-RXN: D-erythro-1-(Imidazol-4-yl)glycerol 3-phosphate hydro-lyase | D-erythro-imidazole-glycerol-phosphate -> imidazole acetol-phosphate + H2O | CCO-CYTOSOL | 4.2.1.19 | XC_2378 | -
HISTAMINOTRANS-RXN: 5-Amino-2-oxopentanoate:2-oxoglutarate aminotransferase | imidazole acetol-phosphate + L-glutamate -> L-histidinol-phosphate + 2-oxoglutarate | CCO-CYTOSOL | 2.6.1.9 | (XC_0889) or (XC_2379) or (XC_2665) | -
HISTIDPHOS-RXN: L-Histidinol-phosphate phosphohydrolase | L-histidinol-phosphate + H2O -> histidinol + phosphate | CCO-CYTOSOL | 3.1.3.15 | XC_2378 | -
HISTOLDEHYD-RXN: L-Histidinol:NAD+ oxidoreductase | histidinol + NAD+ -> H+ + histidinal + NADH | CCO-CYTOSOL | - | XC_2380 | -
HISTALDEHYD-RXN: L-Histidinal:NAD+ oxidoreductase | histidinal + NAD+ + H2O -> 2 H+ + L-histidine + NADH | CCO-CYTOSOL | - | XC_2380 | -